2126740.109 (emmamglass/ProbioticsAndWomensHealth): Exchange and demand reactions
Organism: Clostridium fessum
52 reactions.

Boundary reactions, extracellular, both ways: Inosine; Mn2+; Mg; Fe2+; BIOT; Pyridoxol; L-Phenylalanine; Tetrathionate; Nicotinamide; Ca2+; Trithionate; Na+; L-Valine; Co2+; L-Tryptophan; N2; K+; Folate; L-Leucine; L-Tyrosine; L-Histidine; Riboflavin; Nitrate; Thiamin; PAN; Cl-; L-Proline; L-Methionine; Allantoin; Phosphate; Deoxyuridine; H+; H2O; Nitrite; Ubiquinol-8; methymenaquinol 7; Sulfite; D-fructose-6-phosphate; L-Alanine; L-Arginine; L-Asparagine; L-Aspartate; L-Cysteine; L-Glutamine; L-Glutamate; Glycine; L-Isoleucine; L-Lysine; L-Serine; L-Threonine; D-Glucose.
Boundary reactions, cytosol, leaves the system: Biomass.